De Novo Triacylglycerol Biosynthesis TG(22:5(4Z,7Z,10Z,13Z,16Z)/16:0/22:6(4Z,7Z,10Z,13Z,16Z,19Z)) (SMP0025456, PW026331)

Organism: Homo sapiens
Category: Metabolite Pathway / Metabolic

Summary
A triglyceride (TG, triacylglycerol, TAG, or triacylglyceride) is an ester derived from glycerol and three fatty acids. Triglycerides are the main constituents of body fat in humans and other animals, as well as vegetable fat. They are also present in the blood to enable the bidirectional transference of adipose fat and blood glucose from the liver, and are a major component of human skin oils. (Wikipedia) De novo biosynthesis of triglycerides is also known as the phosphatidic acid pathway, and it is mainly associated with the liver and adipose tissue. All membrane-localized enzymes are coloured dark green in the image. First, dihydroxyacetone phosphate (or glycerone phosphate) from glycolysis is used by the cytosolic enzyme glycerol-3-phosphate dehydrogenase [NAD(+)] to synthesize sn-glycerol 3-phosphate. Second, the mitochondrial outer membrane enzyme glycerol-3-phosphate acyltransferase esterifies an acyl-group to the sn-1 position of sn-glycerol 3-phosphate to form 1-acyl-sn-glycerol 3-phosphate (lysophosphatidic acid or LPA). The next three steps are localized to the endoplasmic reticulum membrane. The enzyme 1-acyl-sn-glycerol-3-phosphate acyltransferase converts LPA into phosphatidic acid (1,2-diacyl-sn-glycerol 3-phosphate) by esterifying an acyl-group to the sn-2 position of the glycerol backbone. Next, magnesium-dependent phosphatidate phosphatase catalyzes the conversion of phosphatidic acid into diacylglycerol. Last, the enzyme diacylglycerol O-acyltransferase synthesizes triacylglycerol from diacylglycerol and a fatty acyl-CoA.

Proteins
Glycerol-3-phosphate acyltransferase 1, mitochondrial (GPAM, Q9HCL2); Glycerol-3-phosphate dehydrogenase [NAD(+)], cytoplasmic (GPD1, P21695); 1-acyl-sn-glycerol-3-phosphate acyltransferase alpha (AGPAT1, Q99943); Diacylglycerol O-acyltransferase 1 (DGAT1, O75907); Phosphatidate phosphatase LPIN1 (LPIN1, Q14693)

Metabolites
Coenzyme A; DG(22:5(4Z,7Z,10Z,13Z,16Z)/16:0/0:0); Dihydroxyacetone phosphate; Docosahexaenoyl-CoA; Glycerol 3-phosphate; Hydrogen Ion; LPA(22:5(4Z,7Z,10Z,13Z,16Z)/0:0); NAD; NADH; Osbondoyl-CoA; PA(22:5(4Z,7Z,10Z,13Z,16Z)/16:0); Palmityl-CoA; Phosphate; TG(22:5(4Z,7Z,10Z,13Z,16Z)/16:0/22:6(4Z,7Z,10Z,13Z,16Z,19Z)); Water

Steps
1. NADH + Dihydroxyacetone phosphate + Hydrogen Ion => NAD + Glycerol 3-phosphate; enzyme: Glycerol-3-phosphate dehydrogenase [NAD(+)], cytoplasmic (GPD1)
2. Osbondoyl-CoA + Glycerol 3-phosphate => Coenzyme A + LPA(22:5(4Z,7Z,10Z,13Z,16Z)/0:0); enzyme: Glycerol-3-phosphate acyltransferase 1, mitochondrial (GPAM)
3. Palmityl-CoA + LPA(22:5(4Z,7Z,10Z,13Z,16Z)/0:0) => Coenzyme A + PA(22:5(4Z,7Z,10Z,13Z,16Z)/16:0); enzyme: 1-acyl-sn-glycerol-3-phosphate acyltransferase alpha (AGPAT1)
4. Water + PA(22:5(4Z,7Z,10Z,13Z,16Z)/16:0) => DG(22:5(4Z,7Z,10Z,13Z,16Z)/16:0/0:0) + Phosphate; enzyme: Phosphatidate phosphatase LPIN1 (LPIN1)
5. Docosahexaenoyl-CoA + DG(22:5(4Z,7Z,10Z,13Z,16Z)/16:0/0:0) => Coenzyme A + TG(22:5(4Z,7Z,10Z,13Z,16Z)/16:0/22:6(4Z,7Z,10Z,13Z,16Z,19Z)); enzyme: Diacylglycerol O-acyltransferase 1 (DGAT1)

Linked pathways
Glycolysis via Dihydroxyacetone phosphate

References
PMID 18238778, PMID 21873652, PMID 16214399, PMID 8944226, PMID 24549054, PMID 7772607, PMID 14702039, PMID 17974005